2014_05_05_model (marichards/methanococcus): genome-scale metabolic model of Methanococcus maripaludis S2
File 2014_05_05_model.mat in the GitHub repository marichards/methanococcus.
M_maripaludis_probanno.xml

The model has 730 reactions, 735 metabolites and 404 genes. Metabolites by compartment: cytosol 695, extracellular space 40.
The model file names no subsystems; reactions are grouped by the subsystem or pathway that their identifiers have in BiGG, VMH, KEGG or MetaCyc, so a group may be only a fragment of its pathway.

Subsystems (reactions, genes):
- Reactions with no subsystem: 216, 98
- Transport: 54, 47
- Exchange and demand reactions: 44, 0
- Porphyrin and chlorophyll metabolism: 41, 30
- Purine metabolism: 31, 24
- Pyrimidine metabolism: 28, 24
- Phenylalanine, tyrosine and tryptophan biosynthesis: 19, 17
- Glycine, serine and threonine metabolism: 18, 14
- Lipopolysaccharide biosynthesis: 18, 4
- Cysteine and methionine metabolism: 16, 13
- Glycolysis / Gluconeogenesis: 15, 16
- Ubiquinone and other terpenoid-quinone biosynthesis: 15, 8
- Methane metabolism: 11, 29
- Pantothenate and CoA biosynthesis: 11, 9
- Arginine and proline metabolism: 11, 7
- Histidine metabolism: 10, 12
- Terpenoid backbone biosynthesis: 10, 5
- Riboflavin metabolism: 9, 4
- Valine, leucine and isoleucine biosynthesis: 9, 6
- Nicotinate and nicotinamide metabolism: 9, 6
- Lysine biosynthesis: 9, 5
- Alanine, aspartate and glutamate metabolism: 8, 11
- Amino sugar and nucleotide sugar metabolism: 8, 5
- Folate biosynthesis: 7, 3
- Thiamine metabolism: 6, 4
- Pentose phosphate pathway: 5, 6
- Glutathione metabolism: 5, 5
- Citrate cycle (TCA cycle): 4, 6
- Peptidoglycan biosynthesis: 4, 4
- Propanoate metabolism: 4, 1
- Biotin metabolism: 4, 4
- Streptomycin biosynthesis: 4, 2
- Valine, leucine and isoleucine degradation: 3, 1
- Vitamin B6 metabolism: 3, 3
- One carbon pool by folate: 3, 1
- D-Glutamine and D-glutamate metabolism: 3, 0
- Lysine degradation: 2, 1
- superpathway of chorismate metabolism: 2, 1
- D-Alanine metabolism: 2, 1
- Glycerolipid metabolism: 2, 1
- Glyoxylate and dicarboxylate metabolism: 2, 3
- Pyruvate metabolism: 2, 2
- long-chain fatty acid activation: 2, 1
- Pentose and glucuronate interconversions: 2, 2
- Fructose and mannose metabolism: 2, 3
- Fatty acid biosynthesis: 2, 2
- Nitrogen metabolism: 2, 1
- Lipid A-core biosynthesis (E. coli K-12): 2, 0
- Taurine and hypotaurine metabolism: 2, 0
- beta-Alanine metabolism: 2, 1
- Benzoate degradation: 1, 2
- Selenocompound metabolism: 1, 1
- Butanoate metabolism: 1, 1
- Carbon fixation in photosynthetic organisms: 1, 2
- superpathway of purine nucleotides de novo biosynthesis II: 1, 1
- superpathway of histidine, purine, and pyrimidine biosynthesis: 1, 2
- Synthesis and degradation of ketone bodies: 1, 1
- Galactose metabolism: 1, 1
- Phenylalanine metabolism: 1, 3
- Polyketide sugar unit biosynthesis: 1, 1
- aerobic respiration I (cytochrome c): 1, 2
- enterobacterial common antigen biosynthesis: 1, 1
- rubber biosynthesis: 1, 1
- Carbon fixation pathways in prokaryotes: 1, 2
- (aminomethyl)phosphonate degradation: 1, 1
- aminopropanol phosphate biosynthesis II: 1, 0
- Tropane, piperidine and pyridine alkaloid biosynthesis: 1, 0
- Sulfur metabolism: 1, 1
- heptadecane biosynthesis: 1, 0
- L-lysine biosynthesis I: 1, 1
- L-isoleucine degradation I: 1, 0
- L-leucine degradation I: 1, 0
- Glycerophospholipid metabolism: 1, 0
- superpathway of (Kdo)2-lipid A biosynthesis: 1, 1
- ophiobolin F biosynthesis: 1, 1
- Fatty Acid Degradation: 1, 1
- Exchange: 1, 0

Biomass reaction GramNegativeBiomass auto biomass: 0.246697 L-Arginine + 0.00309647 CoA + 0.127801 L-Methionine + 35.5403 H2O + 0.427934 L-Alanine + 0.211073 L-Threonine + 0.00309647 NADP + 0.00309647 Mg + 0.00309647 Menaquinone_8 + 0.00309647 NAD + 0.00309647 Riboflavin + 40.1102 ATP + 0.200831 L-Aspartate + 0.50987 Glycine + 0.285438 L-Lysine + 0.179456 L-Serine + 0.00309647 Siroheme + 0.00309647 Fe2 + 0.0841036 CTP + 0.135407 GTP + 0.00309647 Putrescine + 0.00309647 Spermidine + 0.219088 L-Glutamate + 0.219088 L-Glutamine + 0.0214393 dATP + 0.0761465 L-Cysteine + 0.0214393 TTP + 0.375389 L-Leucine + 0.00309647 K + 0.00309647 S-Adenosyl-L-methionine + Protein_biosynthesis + 0.0908319 UTP + 0.120677 L-Tyrosine + DNA_replication + 0.00309647 Co2 + 0.200831 L-Asparagine + 0.00309647 FAD + 0.00309647 Ubiquinone-8 + 0.0250106 Bactoprenyl_diphosphate + 0.0472019 L-Tryptophan + 0.0106076 dCTP + 0.00309647 Pyridoxal_phosphate + 0.184355 L-Proline + 0.00309647 TPP + RNA_transcription + 0.241799 L-Isoleucine + 0.154519 L-Phenylalanine + 0.0106076 dGTP + 0.0792636 L-Histidine + 0.00309647 Cl- + 0.352233 L-Valine + 0.00309647 Sulfate + 0.00309647 2-Demethylmenaquinone_8 + 0.00309647 fe3 + 0.00309647 Mn2 + 0.0250106 Peptidoglycan_polymer_n_subunits + 0.010648 Isoheptadecanoylcardiolipin_B._subtilis + 0.010648 Stearoylcardiolipin_B._subtilis + 0.00309647 Cu2 + 0.010648 Diisoheptadecanoylphosphatidylethanolamine + 0.010648 Diisoheptadecanoylphosphatidylglycerol + 0.00309647 GSH + 0.010648 Dianteisoheptadecanoylphosphatidylethanolamine + 0.00309647 Ca2 + 0.010648 Dianteisoheptadecanoylphosphatidylglycerol + 0.00309647 5-Methyltetrahydrofolate + 0.00309647 Tetrahydrofolate + 0.0250106 core_oligosaccharide_lipid_A + 0.010648 Phosphatidylglycerol_dioctadecanoyl + 0.00309647 Calomide + 0.010648 Anteisoheptadecanoylcardiolipin_B._subtilis + 0.00309647 ACP + 0.010648 phosphatidylethanolamine_dioctadecanoyl + 0.00309647 10-Formyltetrahydrofolate + 0.00309647 Heme + 0.00309647 Zn2 => 40 H + 39.9969 Phosphate + 40 ADP + 0.484612 PPi + 0.00309647 Dimethylbenzimidazole + 0.00309647 apo-ACP + Biomass + 0.0250106 Peptidoglycan_polymer_n-1_subunits + 0.00309647 Cobinamide